Fatty acid synthesis in Streptococcus sobrinus NIDR 6715 7
Subsystem of AGORA2 Streptococcus sobrinus NIDR 6715 7, a genome-scale metabolic model of Streptococcus sobrinus NIDR 6715 7, version 2.01. It holds 77 reactions and 5 genes.

reaction | equation | compartment | EC | gene rule | PMID
3OAS100: 3-oxoacyl-[acyl-carrier-protein] synthase (n-C10:0) | H+ + Malonyl-[acyl-carrier protein] + Octanoyl-ACP (n-C8:0ACP) → 3-Oxodecanoyl-[acyl-carrier protein] + acyl carrier protein + CO2 | cytosol | 2.3.1.41 | DLJ51_RS09275 and DLJ51_RS09250 | -
3OAR100: 3-oxoacyl-[acyl-carrier-protein] reductase (n-C10:0) | 3-Oxodecanoyl-[acyl-carrier protein] + H+ + NADPH ⇌ (R)-3-Hydroxydecanoyl-[acyl-carrier protein] + NADP+ | cytosol | 1.1.1.100 | DLJ51_RS09255 or DLJ51_RS07915 or DLJ51_RS02335 | -
3OAS10M11: 10-methyl-undecanoyl-ACPmalonyl-[acyl-carrier-protein] C-acyltransferase (decarboxylating) | 10-methyl-undecanoyl-ACP + H+ + Malonyl-[acyl-carrier protein] → 12-methyl-3-oxo-tridecanoyl-ACP + acyl carrier protein + CO2 | cytosol | 2.3.1.41 | DLJ51_RS09250 and DLJ51_RS09275 | -
3OAR12M13: 12-methyl-3-oxo-tridecanoyl-ACPNADP+ oxidoreductase | 12-methyl-3-oxo-tridecanoyl-ACP + H+ + NADPH ⇌ 12-methyl-3-hydroxy-tridecanoyl-ACP + NADP+ | cytosol | 1.1.1.100 | DLJ51_RS02335 or DLJ51_RS07915 or DLJ51_RS09255 | -
3OAS120: 3-oxoacyl-[acyl-carrier-protein] synthase (n-C12:0) | Decanoyl-ACP (n-C10:0ACP) + H+ + Malonyl-[acyl-carrier protein] → 3-Oxododecanoyl-[acyl-carrier protein] + acyl carrier protein + CO2 | cytosol | 2.3.1.41 | DLJ51_RS09275 and DLJ51_RS09250 | -
3OAR120: 3-oxoacyl-[acyl-carrier-protein] reductase (n-C12:0) | 3-Oxododecanoyl-[acyl-carrier protein] + H+ + NADPH ⇌ (R)-3-Hydroxydodecanoyl-[acyl-carrier protein] + NADP+ | cytosol | 1.1.1.100 | DLJ51_RS02335 or DLJ51_RS07915 or DLJ51_RS09255 | -
3OAS12M13: 12-methyl-tridecanoyl-ACPmalonyl-[acyl-carrier-protein] C-acyltransferase (decarboxylating) | 12-methyl-tridecanoyl-ACP + H+ + Malonyl-[acyl-carrier protein] → 14-methyl-3-oxo-pentadecanoyl-ACP + acyl carrier protein + CO2 | cytosol | 2.3.1.41 | DLJ51_RS09250 and DLJ51_RS09275 | -
3OAR14M15: 14-methyl-3-oxo-pentadecanoyl-ACPNADP+ oxidoreductase | 14-methyl-3-oxo-pentadecanoyl-ACP + H+ + NADPH ⇌ 14-methyl-3-hydroxy-pentadecanoyl-ACP + NADP+ | cytosol | 1.1.1.100 | DLJ51_RS09255 or DLJ51_RS07915 or DLJ51_RS02335 | -
3OAS140: 3-oxoacyl-[acyl-carrier-protein] synthase (n-C14:0) | Dodecanoyl-ACP (n-C12:0ACP) + H+ + Malonyl-[acyl-carrier protein] → 3-Oxotetradecanoyl-[acyl-carrier protein] + acyl carrier protein + CO2 | cytosol | 2.3.1.41 | DLJ51_RS09275 and DLJ51_RS09250 | -
3OAR140: 3-oxoacyl-[acyl-carrier-protein] reductase (n-C14:0) | 3-Oxotetradecanoyl-[acyl-carrier protein] + H+ + NADPH ⇌ (R)-3-Hydroxytetradecanoyl-[acyl-carrier protein] + NADP+ | cytosol | 1.1.1.100 | DLJ51_RS02335 or DLJ51_RS07915 or DLJ51_RS09255 | -
3OAS160: 3-oxoacyl-[acyl-carrier-protein] synthase (n-C16:0) | H+ + Malonyl-[acyl-carrier protein] + Myristoyl-ACP (n-C14:0ACP) → 3-Oxohexadecanoyl-[acyl-carrier protein] + acyl carrier protein + CO2 | cytosol | 2.3.1.41 | DLJ51_RS09275 and DLJ51_RS09250 | -
3OAR160: 3-oxoacyl-[acyl-carrier-protein] reductase (n-C16:0) | 3-Oxohexadecanoyl-[acyl-carrier protein] + H+ + NADPH ⇌ R-3-hydroxypalmitoyl-[acyl-carrier protein] + NADP+ | cytosol | 1.1.1.100 | DLJ51_RS09255 or DLJ51_RS07915 or DLJ51_RS02335 | -
3OAS180: 3-oxoacyl-[acyl-carrier-protein] synthase (n-C18:0) | H+ + Malonyl-[acyl-carrier protein] + Palmitoyl-ACP (n-C16:0ACP) → 3-Oxooctadecanoyl-[acyl-carrier protein] + acyl carrier protein + CO2 | cytosol | 2.3.1.41 | DLJ51_RS09250 and DLJ51_RS09275 | -
3OAR180: 3-oxoacyl-[acyl-carrier-protein] reductase (n-C18:0) | 3-Oxooctadecanoyl-[acyl-carrier protein] + H+ + NADPH ⇌ (R)-3-Hydroxyoctadecanoyl-[acyl-carrier protein] + NADP+ | cytosol | 1.1.1.100 | DLJ51_RS02335 or DLJ51_RS09255 or DLJ51_RS07915 | -
3OAS2M3: 2-methylpropionyl-ACPmalonyl-[acyl-carrier-protein] C-acyltransferase (decarboxylating) | 2-methylpropionyl-ACP,isobutyryl-ACP + H+ + Malonyl-[acyl-carrier protein] → 4-methyl-3-oxo-pentanoyl-ACP + acyl carrier protein + CO2 | cytosol | 2.3.1.41 | DLJ51_RS09275 and DLJ51_RS09250 | -
3OAR4M5: 4-methyl-3-oxo-pentanoyl-ACPNADP+ oxidoreductase | 4-methyl-3-oxo-pentanoyl-ACP + H+ + NADPH ⇌ 4-methyl-3-hydroxy-pentanoyl-ACP + NADP+ | cytosol | 1.1.1.100 | DLJ51_RS07915 or DLJ51_RS09255 or DLJ51_RS02335 | -
3OAS3M4: 3-methylbutanoyl-ACPmalonyl-[acyl-carrier-protein] C-acyltransferase (decarboxylating) | 3-methylbutanoyl-ACP,isovaleryl-ACP + H+ + Malonyl-[acyl-carrier protein] → 5-methyl-3-oxo-hexanoyl-ACP + acyl carrier protein + CO2 | cytosol | 2.3.1.41 | DLJ51_RS09250 and DLJ51_RS09275 | -
3OAR5M6: 5-methyl-3-oxo-hexanoyl-ACPNADP+ oxidoreductase | 5-methyl-3-oxo-hexanoyl-ACP + H+ + NADPH ⇌ 5-methyl-3-hydroxy-hexanoyl-ACP + NADP+ | cytosol | 1.1.1.100 | DLJ51_RS02335 or DLJ51_RS07915 or DLJ51_RS09255 | -
3HAD5M6: 5-methyl-3-hydroxy-hexanoyl-ACP hydro-lyase | 5-methyl-3-hydroxy-hexanoyl-ACP → 5-methyl-trans-hex-2-enoyl-ACP + H2O | cytosol | 4.2.1.59 | - | -
EAR5M6x: 5-methyl-trans-hex-2-enoyl-ACPNAD+ oxidoreductase (A-specific) | 5-methyl-trans-hex-2-enoyl-ACP + H+ + NADH → 5-methyl-hexanoyl-ACP + NAD+ | cytosol | 1.3.1.9 | - | -
3OAS5M6: 5-methyl-hexanoyl-ACPmalonyl-[acyl-carrier-protein] C-acyltransferase (decarboxylating) | 5-methyl-hexanoyl-ACP + H+ + Malonyl-[acyl-carrier protein] → 7-methyl-3-oxo-octanoyl-ACP + acyl carrier protein + CO2 | cytosol | 2.3.1.41 | DLJ51_RS09275 and DLJ51_RS09250 | -
3OAR7M8: 7-methyl-3-oxo-octanoyl-ACPNADP+ oxidoreductase | 7-methyl-3-oxo-octanoyl-ACP + H+ + NADPH ⇌ 7-methyl-3-hydroxy-octanoyl-ACP + NADP+ | cytosol | 1.1.1.100 | DLJ51_RS02335 or DLJ51_RS07915 or DLJ51_RS09255 | -
3HAD7M8: 7-methyl-3-hydroxy-octanoyl-ACP hydro-lyase | 7-methyl-3-hydroxy-octanoyl-ACP → 7-methyl-trans-oct-2-enoyl-ACP + H2O | cytosol | 4.2.1.59 | - | -
EAR7M8x: 7-methyl-trans-oct-2-enoyl-ACPNAD+ oxidoreductase (A-specific) | 7-methyl-trans-oct-2-enoyl-ACP + H+ + NADH → 7-methyl-octanoyl-ACP + NAD+ | cytosol | 1.3.1.9 | - | -
3OAS7M8: 7-methyl-octanoyl-ACPmalonyl-[acyl-carrier-protein] C-acyltransferase (decarboxylating) | 7-methyl-octanoyl-ACP + H+ + Malonyl-[acyl-carrier protein] → 9-methyl-3-oxo-decanoyl-ACP + acyl carrier protein + CO2 | cytosol | 2.3.1.41 | DLJ51_RS09275 and DLJ51_RS09250 | -
3OAR9M10: 9-methyl-3-oxo-decanoyl-ACPNADP+ oxidoreductase | 9-methyl-3-oxo-decanoyl-ACP + H+ + NADPH ⇌ 9-methyl-3-hydroxy-decanoyl-ACP + NADP+ | cytosol | 1.1.1.100 | DLJ51_RS09255 or DLJ51_RS07915 or DLJ51_RS02335 | -
3HAD9M10: 9-methyl-3-hydroxy-decanoyl-ACP hydro-lyase | 9-methyl-3-hydroxy-decanoyl-ACP → 9-methyl-trans-dec-2-enoyl-ACP + H2O | cytosol | 4.2.1.59 | - | -
EAR9M10x: 9-methyl-trans-dec-2-enoyl-ACPNAD+ oxidoreductase (A-specific) | 9-methyl-trans-dec-2-enoyl-ACP + H+ + NADH → 9-methyl-decanoyl-ACP + NAD+ | cytosol | 1.3.1.9 | - | -
3OAS9M10: 9-methyl-decanoyl-ACPmalonyl-[acyl-carrier-protein] C-acyltransferase (decarboxylating) | 9-methyl-decanoyl-ACP + H+ + Malonyl-[acyl-carrier protein] → 11-methyl-3-oxo-dodecanoyl-ACP + acyl carrier protein + CO2 | cytosol | 2.3.1.41 | DLJ51_RS09250 and DLJ51_RS09275 | -
3OAR11M12: 11-methyl-3-oxo-dodecanoyl-ACPNADP+ oxidoreductase | 11-methyl-3-oxo-dodecanoyl-ACP + H+ + NADPH ⇌ 11-methyl-3-hydroxy-dodecanoyl-ACP + NADP+ | cytosol | 1.1.1.100 | DLJ51_RS02335 or DLJ51_RS09255 or DLJ51_RS07915 | -
3HAD11M12: 11-methyl-3-hydroxy-dodecanoyl-ACP hydro-lyase | 11-methyl-3-hydroxy-dodecanoyl-ACP → 11-methyl-trans-dodec-2-enoyl-ACP + H2O | cytosol | 4.2.1.59 | - | -
EAR11M12x: 11-methyl-trans-dodec-2-enoyl-ACPNAD+ oxidoreductase (A-specific) | 11-methyl-trans-dodec-2-enoyl-ACP + H+ + NADH → 11-methyl-dodecanoyl-ACP + NAD+ | cytosol | 1.3.1.9 | - | -
3OAS11M12: 11-methyl-dodecanoyl-ACPmalonyl-[acyl-carrier-protein] C-acyltransferase (decarboxylating) | 11-methyl-dodecanoyl-ACP + H+ + Malonyl-[acyl-carrier protein] → 13-methyl-3-oxo-tetra-decanoyl-ACP + acyl carrier protein + CO2 | cytosol | 2.3.1.41 | DLJ51_RS09250 and DLJ51_RS09275 | -
3OAR13M14: 13-methyl-3-oxo-tetra-decanoyl-ACPNADP+ oxidoreductase | 13-methyl-3-oxo-tetra-decanoyl-ACP + H+ + NADPH ⇌ 13-methyl-3-hydroxy-tetra-decanoyl-ACP + NADP+ | cytosol | 1.1.1.100 | DLJ51_RS02335 or DLJ51_RS07915 or DLJ51_RS09255 | -
3HAD13M14: 13-methyl-3-hydroxy-tetra-decanoyl-ACP hydro-lyase | 13-methyl-3-hydroxy-tetra-decanoyl-ACP → 13-methyl-trans-tetra-dec-2-enoyl-ACP + H2O | cytosol | 4.2.1.59 | - | -
EAR13M14x: 13-methyl-trans-tetra-dec-2-enoyl-ACPNAD+ oxidoreductase (A-specific) | 13-methyl-trans-tetra-dec-2-enoyl-ACP + H+ + NADH → 13-methyl-tetra-decanoyl-ACP + NAD+ | cytosol | 1.3.1.9 | - | -
3OAS13M14: 13-methyl-tetra-decanoyl-ACPmalonyl-[acyl-carrier-protein] C-acyltransferase (decarboxylating) | 13-methyl-tetra-decanoyl-ACP + H+ + Malonyl-[acyl-carrier protein] → 15-methyl-3-oxo-hexa-decanoyl-ACP + acyl carrier protein + CO2 | cytosol | 2.3.1.41 | DLJ51_RS09250 and DLJ51_RS09275 | -
3OAR15M16: 15-methyl-3-oxo-hexa-decanoyl-ACPNADP+ oxidoreductase | 15-methyl-3-oxo-hexa-decanoyl-ACP + H+ + NADPH ⇌ 15-methyl-3-hydroxy-hexa-decanoyl-ACP + NADP+ | cytosol | 1.1.1.100 | DLJ51_RS07915 or DLJ51_RS09255 or DLJ51_RS02335 | -
3HAD15M16: 15-methyl-3-hydroxy-hexa-decanoyl-ACP hydro-lyase | 15-methyl-3-hydroxy-hexa-decanoyl-ACP → 15-methyl-trans-hexa-dec-2-enoyl-ACP + H2O | cytosol | 4.2.1.59 | - | -
EAR15M16x: 15-methyl-trans-hexa-dec-2-enoyl-ACPNAD+ oxidoreductase (A-specific) | 15-methyl-trans-hexa-dec-2-enoyl-ACP + H+ + NADH → 15-methyl-hexa-decanoyl-ACP + NAD+ | cytosol | 1.3.1.9 | - | -
3OAS4M3O6: 4-methyl-3-oxo-hexanoyl-ACPmalonyl-[acyl-carrier-protein] C-acyltransferase (decarboxylating) | 2-methylbutanoyl-ACP,2-methylbutyryl-ACP + H+ + Malonyl-[acyl-carrier protein] → 4-methyl-3-oxo-hexanoyl-ACP + acyl carrier protein + CO2 | cytosol | 2.3.1.41 | DLJ51_RS09275 and DLJ51_RS09250 | -
3OAR4M6: 4-methyl-3-oxo-hexanoyl-ACPNADP+ oxidoreductase | 4-methyl-3-oxo-hexanoyl-ACP + H+ + NADPH ⇌ 4-methyl-3-hydroxy-hexanoyl-ACP + NADP+ | cytosol | 1.1.1.100 | DLJ51_RS02335 or DLJ51_RS09255 or DLJ51_RS07915 | -
3HAD4M6: 4-methyl-3-hydroxy-hexanoyl-ACP hydro-lyase | 4-methyl-3-hydroxy-hexanoyl-ACP → 4-methyl-trans-hex-2-enoyl-ACP + H2O | cytosol | 4.2.1.59 | - | -
EAR4M6x: 4-methyl-trans-hex-2-enoyl-ACPNAD+ oxidoreductase (A-specific) | 4-methyl-trans-hex-2-enoyl-ACP + H+ + NADH → 4-methyl-hexanoyl-ACP + NAD+ | cytosol | 1.3.1.9 | - | -
3OAS4M6: 4-methyl-hexanoyl-ACPmalonyl-[acyl-carrier-protein] C-acyltransferase (decarboxylating) | 4-methyl-hexanoyl-ACP + H+ + Malonyl-[acyl-carrier protein] → 6-methyl-3-oxo-octanoyl-ACP + acyl carrier protein + CO2 | cytosol | 2.3.1.41 | DLJ51_RS09250 and DLJ51_RS09275 | -
3OAR6M8: 6-methyl-3-oxo-octanoyl-ACPNADP+ oxidoreductase | 6-methyl-3-oxo-octanoyl-ACP + H+ + NADPH ⇌ 6-methyl-3-hydroxy-octanoyl-ACP + NADP+ | cytosol | 1.1.1.100 | DLJ51_RS02335 or DLJ51_RS09255 or DLJ51_RS07915 | -
3HAD6M8: 6-methyl-3-hydroxy-octanoyl-ACP hydro-lyase | 6-methyl-3-hydroxy-octanoyl-ACP → 6-methyl-trans-oct-2-enoyl-ACP + H2O | cytosol | 4.2.1.59 | - | -
EAR6M8x: 6-methyl-trans-oct-2-enoyl-ACPNAD+ oxidoreductase (A-specific) | 6-methyl-trans-oct-2-enoyl-ACP + H+ + NADH → 6-methyl-octanoyl-ACP + NAD+ | cytosol | 1.3.1.9 | - | -
3OAS6M8: 6-methyl-octanoyl-ACPmalonyl-[acyl-carrier-protein] C-acyltransferase (decarboxylating) | 6-methyl-octanoyl-ACP + H+ + Malonyl-[acyl-carrier protein] → 8-methyl-3-oxo-decanoyl-ACP + acyl carrier protein + CO2 | cytosol | 2.3.1.41 | DLJ51_RS09275 and DLJ51_RS09250 | -
3OAR8M10: 8-methyl-3-oxo-decanoyl-ACPNADP+ oxidoreductase | 8-methyl-3-oxo-decanoyl-ACP + H+ + NADPH ⇌ 8-methyl-3-hydroxy-decanoyl-ACP + NADP+ | cytosol | 1.1.1.100 | DLJ51_RS02335 or DLJ51_RS09255 or DLJ51_RS07915 | -
3HAD8M10: 8-methyl-3-hydroxy-decanoyl-ACP hydro-lyase | 8-methyl-3-hydroxy-decanoyl-ACP → 8-methyl-trans-dec-2-enoyl-ACP + H2O | cytosol | 4.2.1.59 | - | -
EAR8M10x: 8-methyl-trans-dec-2-enoyl-ACPNAD+ oxidoreductase (A-specific) | 8-methyl-trans-dec-2-enoyl-ACP + H+ + NADH → 8-methyl-decanoyl-ACP + NAD+ | cytosol | 1.3.1.9 | - | -
3OAS8M10: 8-methyl-decanoyl-ACPmalonyl-[acyl-carrier-protein] C-acyltransferase (decarboxylating) | 8-methyl-decanoyl-ACP + H+ + Malonyl-[acyl-carrier protein] → 10-methyl-3-oxo-dodecanoyl-ACP + acyl carrier protein + CO2 | cytosol | 2.3.1.41 | DLJ51_RS09250 and DLJ51_RS09275 | -
3OAR10M12: 10-methyl-3-oxo-dodecanoyl-ACPNADP+ oxidoreductase | 10-methyl-3-oxo-dodecanoyl-ACP + H+ + NADPH ⇌ 10-methyl-3-hydroxy-dodecanoyl-ACP + NADP+ | cytosol | 1.1.1.100 | DLJ51_RS09255 or DLJ51_RS07915 or DLJ51_RS02335 | -
3HAD10M12: 10-methyl-3-hydroxy-dodecanoyl-ACP hydro-lyase | 10-methyl-3-hydroxy-dodecanoyl-ACP → 10-methyl-trans-dodec-2-enoyl-ACP + H2O | cytosol | 4.2.1.59 | - | -
EAR10M12x: 10-methyl-trans-dodec-2-enoyl-ACPNAD+ oxidoreductase (A-specific) | 10-methyl-trans-dodec-2-enoyl-ACP + H+ + NADH → 10-methyl-dodecanoyl-ACP + NAD+ | cytosol | 1.3.1.9 | - | -
3OAS10M12: 10-methyl-dodecanoyl-ACPmalonyl-[acyl-carrier-protein] C-acyltransferase (decarboxylating) | 10-methyl-dodecanoyl-ACP + H+ + Malonyl-[acyl-carrier protein] → 12-methyl-3-oxo-tetra-decanoyl-ACP + acyl carrier protein + CO2 | cytosol | 2.3.1.41 | DLJ51_RS09275 and DLJ51_RS09250 | -
3OAR12M14: 12-methyl-3-oxo-tetra-decanoyl-ACPNADP+ oxidoreductase | 12-methyl-3-oxo-tetra-decanoyl-ACP + H+ + NADPH ⇌ 12-methyl-3-hydroxy-tetra-decanoyl-ACP + NADP+ | cytosol | 1.1.1.100 | DLJ51_RS07915 or DLJ51_RS09255 or DLJ51_RS02335 | -
3HAD12M14: 12-methyl-3-hydroxy-tetra-decanoyl-ACP hydro-lyase | 12-methyl-3-hydroxy-tetra-decanoyl-ACP → 12-methyl-trans-tetra-dec-2-enoyl-ACP + H2O | cytosol | 4.2.1.59 | - | -
EAR12M14x: 12-methyl-trans-tetra-dec-2-enoyl-ACPNAD+ oxidoreductase (A-specific) | 12-methyl-trans-tetra-dec-2-enoyl-ACP + H+ + NADH → 12-methyl-tetra-decanoyl-ACP + NAD+ | cytosol | 1.3.1.9 | - | -
3OAS12M14: 12-methyl-tetra-decanoyl-ACPmalonyl-[acyl-carrier-protein] C-acyltransferase (decarboxylating) | 12-methyl-tetra-decanoyl-ACP + H+ + Malonyl-[acyl-carrier protein] → 14-methyl-3-oxo-hexa-decanoyl-ACP + acyl carrier protein + CO2 | cytosol | 2.3.1.41 | DLJ51_RS09275 and DLJ51_RS09250 | -
3OAR14M16: 14-methyl-3-oxo-hexa-decanoyl-ACPNADP+ oxidoreductase | 14-methyl-3-oxo-hexa-decanoyl-ACP + H+ + NADPH ⇌ 14-methyl-3-hydroxy-hexa-decanoyl-ACP + NADP+ | cytosol | 1.1.1.100 | DLJ51_RS02335 or DLJ51_RS09255 or DLJ51_RS07915 | -
3HAD14M16: 14-methyl-3-hydroxy-hexa-decanoyl-ACP hydro-lyase | 14-methyl-3-hydroxy-hexa-decanoyl-ACP → 14-methyl-trans-hexa-dec-2-enoyl-ACP + H2O | cytosol | 4.2.1.59 | - | -
EAR14M16x: 14-methyl-trans-hexa-dec-2-enoyl-ACPNAD+ oxidoreductase (A-specific) | 14-methyl-trans-hexa-dec-2-enoyl-ACP + H+ + NADH → 14-methyl-hexa-decanoyl-ACP + NAD+ | cytosol | 1.3.1.9 | - | -
3OAS4M5: 4-methyl-pentanoyl-ACPmalonyl-[acyl-carrier-protein] C-acyltransferase (decarboxylating) | 4-methyl-pentanoyl-ACP + H+ + Malonyl-[acyl-carrier protein] → 6-methyl-3-oxo-heptanoyl-ACP + acyl carrier protein + CO2 | cytosol | 2.3.1.41 | DLJ51_RS09275 and DLJ51_RS09250 | -
3OAR6M7: 6-methyl-3-oxo-heptanoyl-ACPNADP+ oxidoreductase | 6-methyl-3-oxo-heptanoyl-ACP + H+ + NADPH ⇌ 6-methyl-3-hydroxy-heptanoyl-ACP + NADP+ | cytosol | 1.1.1.100 | DLJ51_RS07915 or DLJ51_RS09255 or DLJ51_RS02335 | -
3OAS60: 3-oxoacyl-[acyl-carrier-protein] synthase (n-C6:0) | Butyryl-ACP (n-C4:0ACP) + H+ + Malonyl-[acyl-carrier protein] → 3-Oxohexanoyl-[acyl-carrier protein] + acyl carrier protein + CO2 | cytosol | 2.3.1.41 | DLJ51_RS09250 and DLJ51_RS09275 | -
3OAR60: 3-oxoacyl-[acyl-carrier-protein] reductase (n-C6:0) | 3-Oxohexanoyl-[acyl-carrier protein] + H+ + NADPH ⇌ (R)-3-Hydroxyhexanoyl-[acyl-carrier protein] + NADP+ | cytosol | 1.1.1.100 | DLJ51_RS02335 or DLJ51_RS07915 or DLJ51_RS09255 | -
3OAS6M7: 6-methyl-heptanoyl-ACPmalonyl-[acyl-carrier-protein] C-acyltransferase (decarboxylating) | 6-methyl-heptanoyl-ACP + H+ + Malonyl-[acyl-carrier protein] → 8-methyl-3-oxo-nonanoyl-ACP + acyl carrier protein + CO2 | cytosol | 2.3.1.41 | DLJ51_RS09250 and DLJ51_RS09275 | -
3OAR8M9: 8-methyl-3-oxo-nonanoyl-ACPNADP+ oxidoreductase | 8-methyl-3-oxo-nonanoyl-ACP + H+ + NADPH ⇌ 8-methyl-3-hydroxy-nonanoyl-ACP + NADP+ | cytosol | 1.1.1.100 | DLJ51_RS09255 or DLJ51_RS07915 or DLJ51_RS02335 | -
3OAS80: 3-oxoacyl-[acyl-carrier-protein] synthase (n-C8:0) | H+ + Hexanoyl-ACP (n-C6:0ACP) + Malonyl-[acyl-carrier protein] → 3-Oxooctanoyl-[acyl-carrier protein] + acyl carrier protein + CO2 | cytosol | 2.3.1.41 | DLJ51_RS09275 and DLJ51_RS09250 | -
3OAR80: 3-oxoacyl-[acyl-carrier-protein] reductase (n-C8:0) | 3-Oxooctanoyl-[acyl-carrier protein] + H+ + NADPH ⇌ (R)-3-Hydroxyoctanoyl-[acyl-carrier protein] + NADP+ | cytosol | 1.1.1.100 | DLJ51_RS02335 or DLJ51_RS07915 or DLJ51_RS09255 | -
3OAS8M9: 8-methyl-nonanoyl-ACPmalonyl-[acyl-carrier-protein] C-acyltransferase (decarboxylating) | 8-methyl-nonanoyl-ACP + H+ + Malonyl-[acyl-carrier protein] → 10-methyl-3-oxo-undecanoyl-ACP + acyl carrier protein + CO2 | cytosol | 2.3.1.41 | DLJ51_RS09250 and DLJ51_RS09275 | -
3OAR10M11: 10-methyl-3-oxo-undecanoyl-ACPNADP+ oxidoreductase | 10-methyl-3-oxo-undecanoyl-ACP + H+ + NADPH ⇌ 10-methyl-3-hydroxy-undecanoyl-ACP + NADP+ | cytosol | 1.1.1.100 | DLJ51_RS02335 or DLJ51_RS09255 or DLJ51_RS07915 | -
KAS14: beta-ketoacyl-ACP synthase | Acetyl-ACP + H+ + Malonyl-[acyl-carrier protein] → acyl carrier protein + Acetoacetyl-ACP + CO2 | cytosol | 2.3.1.41 | DLJ51_RS09250 and DLJ51_RS09275 | -
3OAR40: 3-oxoacyl-[acyl-carrier-protein] reductase (n-C4:0) | Acetoacetyl-ACP + H+ + NADPH ⇌ (3R)-3-Hydroxyacyl-[acyl-carrier protein] + NADP+ | cytosol | 1.1.1.100 | DLJ51_RS09255 or DLJ51_RS07915 or DLJ51_RS02335 | -
C180SN: Fatty acid biosynthesis (n-C18:0) | Acetoacetyl-ACP + 23 H+ + 7 Malonyl-[acyl-carrier protein] + 16 NADPH → 7 acyl carrier protein + 7 CO2 + 8 H2O + 16 NADP+ + Octadecanoyl-ACP (n-C18:0ACP) | cytosol | - | - | -